One subsystem of AGORA2 Enterococcus faecium E1392, a genome-scale metabolic model of Enterococcus faecium E1392, version 2.01: 9 reactions and 12 genes.

reaction | equation | compartment | EC | gene rule | PMID
1,4-beta-D-Glucan glucohydrolase | cellobiose + Water -> 2 D-glucose | cytosol | 3.2.1.21 | OI1_RS16490 or OI1_RS19330 or OI1_RS13990 or OI1_RS10970 or OI1_RS10985 or OI1_RS07320 | -
beta-glucosidase (methyl-alpha-D-glucoside) | Water + alpha-Methyl-D-glucoside <-> D-glucose + methanol | cytosol | 3.2.1.21 | OI1_RS16490 or OI1_RS19330 or OI1_RS10970 or OI1_RS13990 or OI1_RS10985 or OI1_RS07320 | -
beta-glucosidase | Water + beta-Methylglucoside <-> D-glucose + methanol | cytosol | 3.2.1.21 | OI1_RS13990 or OI1_RS10970 or OI1_RS19330 or OI1_RS16490 or OI1_RS07320 or OI1_RS10985 | -
Maltose phosphorylase | Maltose + hydrogenphosphate <-> beta D-Glucose 1-phosphate + D-glucose | cytosol | 2.4.1.8 | (OI1_RS18795 or OI1_RS13590) and (OI1_RS13590 or OI1_RS18795) | -
alpha,alpha-Trehalose:orthophosphate beta-D-glucosyltransferase | hydrogenphosphate + Trehalose <-> beta D-Glucose 1-phosphate + D-glucose | cytosol | 2.4.1.64 | (OI1_RS13590 or OI1_RS18795) and (OI1_RS18795 or OI1_RS13590) | -
beta-fructofuranosidase | Water + Sucrose 6-phosphate -> D-Fructose + D-Glucose 6-phosphate | cytosol | 3.2.1.26 | OI1_RS13030 | -
maltose-6-phosphate hydrolase | Water + Maltose 6-phosphate -> D-Glucose 6-phosphate + D-glucose | cytosol | 3.2.1.122 | OI1_RS07180 | -
maltose O-acetyltransferase | Acetyl-CoA + Maltose <-> Acetyl-maltose + Coenzyme A | cytosol | 2.3.1.79 | OI1_RS14565 | -
trehalose-6-phosphate hydrolase | Water + alpha,alpha-Trehalose 6-phosphate -> D-Glucose 6-phosphate + D-glucose | cytosol | 3.2.1.93 | OI1_RS13400 | -

Subsystem: Starch and sucrose metabolism